Nicotinate and nicotinamide metabolism in Enterobacter aerogenes EA1509E
Subsystem of Path2Models BMID000000142421, a genome-scale metabolic model of Enterobacter aerogenes EA1509E. It holds 19 reactions and 19 genes.
The model assigns no subsystems; reactions are grouped by the KEGG pathway of their KEGG reaction, so a group may be only a fragment of its pathway. Arrows are two-way because the pipeline did not curate directions.

1. L-aspartate:NADP+ oxidoreductase (deaminating), EC 1.4.1.21
   H(+) + H(+) + Iminoaspartate + NADPH ⇌ L-aspartate(1-) + NADP(+)  (intracellular)
   Genes: ST548_p3677 or ST548_p3129
   KEGG R07407

2. L-aspartate:NAD+ oxidoreductase (deaminating), EC 1.4.1.21
   H(+) + H(+) + NADH(2-) + Iminoaspartate ⇌ L-aspartate(1-) + NAD(+)  (intracellular)
   Genes: ST548_p3677 or ST548_p3129
   KEGG R07410

3. L-aspartate:oxygen oxidoreductase, EC 1.4.3.16
   H(+) + hydrogen peroxide + Iminoaspartate ⇌ dioxygen + L-aspartate(1-)  (intracellular)
   Genes: ST548_p3129 or ST548_p3677
   KEGG R00481

4. deamido-NAD+:ammonia ligase (AMP-forming), EC 6.3.1.5, 6.3.5.1
   H(+) + diphosphate(3-) + AMP + NAD(+) ⇌ NH4(+) + ATP + deamido-NAD(2-)  (intracellular)
   Genes: ST548_p7434
   KEGG R00189

5. Deamino-NAD+ nucleotidohydrolase, EC 3.6.1.22, 3.6.1.9
   H2O + deamido-NAD(2-) ⇌ 2 H(+) + AMP + nicotinate beta-D-ribonucleotide  (intracellular)
   Genes: ST548_p4697
   KEGG R03004

6. Nicotinate-nucleotide:pyrophosphate phosphoribosyltransferase (carboxylating), EC 2.4.2.19
   2 H(+) + 5-phosphoribosyl diphosphate + quinolinate(2-) ⇌ diphosphate(3-) + CO(2) + nicotinate beta-D-ribonucleotide  (intracellular)
   Genes: ST548_p5342
   KEGG R03348

7. Nicotinate D-ribonucleotide phosphohydrolase, EC 3.1.3.5
   nicotinate beta-D-ribonucleotide + H2O ⇌ beta-D-ribosylnicotinate + phosphate  (intracellular)
   Genes: ST548_p3437 or ST548_p5176 or ST548_p5689 or ST548_p6959 or ST548_p8127
   KEGG R03346

8. Nicotinate D-ribonucleoside:orthophosphate ribosyltransferase, EC 2.4.2.1
   H(+) + nicotinate + alpha-D-ribose 1-phosphate(2-) ⇌ beta-D-ribosylnicotinate + phosphate  (intracellular)
   Genes: ST548_p5186
   KEGG R02295

9. ATP:nicotinamide-nucleotide adenylyltransferase, EC 2.7.7.1, 2.7.7.18
   H(+) + nicotinate beta-D-ribonucleotide + ATP ⇌ diphosphate(3-) + deamido-NAD(2-)  (intracellular)
   Genes: ST548_p5863
   KEGG R03005

10. Deamido-NAD+:L-glutamine amido-ligase (AMP-forming), EC 6.3.1.5, 6.3.5.1
   H2O + ATP + deamido-NAD(2-) + L-glutamine zwitterion ⇌ H(+) + diphosphate(3-) + AMP + NAD(+) + L-glutamate  (intracellular)
   Genes: ST548_p7434
   KEGG R00257

11. NAD+ phosphohydrolase, EC 3.6.1.22, 3.6.1.9, 6.5.1.2
   H2O + NAD(+) ⇌ 2 H(+) + AMP + beta-nicotinamide D-ribonucleotide  (intracellular)
   Genes: ST548_p4697
   KEGG R00103

12. ATP:nicotinamide-nucleotide adenylyltransferase, EC 2.7.7.1, 2.7.7.18
   H(+) + ATP + beta-nicotinamide D-ribonucleotide ⇌ diphosphate(3-) + NAD(+)  (intracellular)
   Genes: ST548_p5863
   KEGG R00137

13. ATP:NAD+ 2'-phosphotransferase, EC 2.7.1.23
   H(+) + NADP(+) + ADP ⇌ ATP + NAD(+)  (intracellular)
   Genes: ST548_p3165 or ST548_p4588 or ST548_p6787 or ST548_p6788
   KEGG R00104

14. NADPH:NAD+ oxidoreductase, EC 1.6.1.1, 1.6.1.2
   NADPH + NAD(+) ⇌ NADH(2-) + NADP(+)  (intracellular)
   Genes: ST548_p4588 or ST548_p6787 or ST548_p6788 or ST548_p3165
   KEGG R00112

15. Nicotinate D-ribonucleotide:diphosphate phosphoribosyltransferase, EC 2.4.2.11
   H(+) + nicotinate + 5-phosphoribosyl diphosphate ⇌ diphosphate(3-) + nicotinate beta-D-ribonucleotide  (intracellular)
   Genes: ST548_p6149
   KEGG R01724

16. Nicotinamide ribonucleotide phosphohydrolase, EC 3.1.3.5
   H2O + beta-nicotinamide D-ribonucleotide ⇌ beta-nicotinamide D-riboside + phosphate  (intracellular)
   Genes: ST548_p3437 or ST548_p5176 or ST548_p5689 or ST548_p6959 or ST548_p8127
   KEGG R02323

17. N-Ribosylnicotinamide:orthophosphate ribosyltransferase, EC 2.4.2.1
   H(+) + nicotinamide + alpha-D-ribose 1-phosphate(2-) ⇌ beta-nicotinamide D-riboside + phosphate  (intracellular)
   Genes: ST548_p5186
   KEGG R02294

18. Nicotinamide amidohydrolase, EC 3.5.1.19
   H2O + nicotinamide ⇌ NH4(+) + nicotinate  (intracellular)
   Genes: ST548_p7464
   KEGG R01268

19. glycerone phosphate:iminosuccinate alkyltransferase (cyclizing), EC 2.5.1.72
   Iminoaspartate + glycerone phosphate ⇌ 2 H2O + quinolinate(2-) + phosphate  (intracellular)
   Genes: ST548_p5939
   KEGG R04292

Genes: ST548_p3677, ST548_p3129, ST548_p4697, ST548_p5939, ST548_p5342, ST548_p3437, ST548_p5176, ST548_p5689, ST548_p6959, ST548_p8127, ST548_p5186, ST548_p5863, ST548_p7434, ST548_p6149, ST548_p7464, ST548_p3165, ST548_p4588, ST548_p6787, ST548_p6788